Achromobacter xylosoxidans GCA_001299265.1 (cristalzucsd/Achromobacter_xylosoxidans): Valine, leucine, and isoleucine metabolism
Organism: Achromobacter xylosoxidans
16 reactions and 21 genes.
The model file names no subsystems; reactions are grouped by the subsystem or pathway that their identifiers have in BiGG, VMH, KEGG or MetaCyc, so a group may be only a fragment of its pathway.

1. 3-isopropylmalate dehydrogenase, EC 1.1.1.85
   Nicotinamide adenine dinucleotide + 3-Carboxy-2-hydroxy-4-methylpentanoate → H+ + Nicotinamide adenine dinucleotide - reduced + 3-Carboxy-4-methyl-2-oxopentanoate  (cytoplasm)
   Genes: G_CUJ65383__46__1 or G_CUJ59624__46__1

2. 2-Oxo-4-methyl-3-carboxypentanoate decarboxylation, EC 1.1.1.85
   H+ + 3-Carboxy-4-methyl-2-oxopentanoate → 4-Methyl-2-oxopentanoate + CO2  (cytoplasm)
   Genes: G_CUJ65383__46__1

3. Leucine transaminase, EC 2.6.1.42, 2.6.1.6, 2.6.1.67
   4-Methyl-2-oxopentanoate + L-Glutamate ⇌ 2-Oxoglutarate + L-Leucine  (cytoplasm)
   Genes: G_CUI86535__46__1 or G_CUI80277__46__1

4. Isoleucine transaminase, EC 2.6.1.42
   2-Oxoglutarate + L-Isoleucine ⇌ L-Glutamate + (S)-3-Methyl-2-oxopentanoate  (cytoplasm)
   Genes: G_CUI86535__46__1 or G_CUI80277__46__1

5. Valine transaminase, EC 2.6.1.42, 2.6.1.6
   2-Oxoglutarate + L-Valine ⇌ L-Glutamate + 3-Methyl-2-oxobutanoate  (cytoplasm)
   Genes: G_CUI91403__46__1 or G_CUI86535__46__1 or G_CUI86535__46__1

6. 2-isopropylmalate synthase, EC 2.3.3.13
   Acetyl-CoA + 3-Methyl-2-oxobutanoate + H2O → H+ + 3-Carboxy-3-hydroxy-4-methylpentanoate + Coenzyme A  (cytoplasm)
   Genes: G_CUJ57072__46__1 or G_CUJ49313__46__1

7. 2-isopropylmalate hydratase, EC 4.2.1.33
   2-Isopropylmaleate + H2O ⇌ 3-Carboxy-3-hydroxy-4-methylpentanoate  (cytoplasm)
   Genes: (G_CUI92870__46__1 or G_CUJ65362__46__1) and (G_CUJ65369__46__1 or G_CUI92894__46__1)

8. Valine-pyruvate aminotransferase, EC 2.6.1.66
   3-Methyl-2-oxobutanoate + L-Alanine ⇌ L-Valine + Pyruvate  (cytoplasm)
   Genes: G_CUJ53531__46__1

9. 2-aceto-2-hydroxybutanoate synthase, EC 2.2.1.6
   H+ + 2-Oxobutanoate + Pyruvate → (S)-2-Aceto-2-hydroxybutanoate + CO2  (cytoplasm)
   Genes: (G_CUI83218__46__1 or G_CUI83218__46__1) and G_CUI83199__46__1

10. Ketol-acid reductoisomerase (2-Acetolactate), EC 1.1.1.86
   H+ + (S)-2-Aceto-2-hydroxybutanoate + Nicotinamide adenine dinucleotide phosphate - reduced ⇌ Nicotinamide adenine dinucleotide phosphate + (R)-2,3-Dihydroxy-3-methylpentanoate  (cytoplasm)
   Genes: G_CUI83178__46__1

11. Dihydroxy-acid dehydratase (2,3-dihydroxy-3-methylpentanoate), EC 4.2.1.9
   (R)-2,3-Dihydroxy-3-methylpentanoate → H2O + (S)-3-Methyl-2-oxopentanoate  (cytoplasm)
   Genes: G_CUJ36782__46__1 or G_CUI28608__46__1 or G_CUJ49339__46__1

12. Acetolactate synthase, EC 2.2.1.6
   H+ + 2 Pyruvate → (S)-2-Acetolactate + CO2  (cytoplasm)
   Genes: (G_CUI83218__46__1 or G_CUI83218__46__1) and G_CUI83199__46__1

13. Ketol-acid reductoisomerase (2,3-dihydroxy-3-methylbutanoate), EC 1.1.1.86, 1.1.1.383
   (R)-2,3-Dihydroxy-3-methylbutanoate + Nicotinamide adenine dinucleotide phosphate ⇌ H+ + (S)-2-Acetolactate + Nicotinamide adenine dinucleotide phosphate - reduced  (cytoplasm)
   Genes: G_CUI83178__46__1

14. Dihydroxy-acid dehydratase (2,3-dihydroxy-3-methylbutanoate), EC 4.2.1.9
   (R)-2,3-Dihydroxy-3-methylbutanoate → 3-Methyl-2-oxobutanoate + H2O  (cytoplasm)
   Genes: G_CUJ36782__46__1 or G_CUI28608__46__1 or G_CUJ49339__46__1

15. 3-isopropylmalate dehydratase, EC 4.2.1.33
   3-Carboxy-2-hydroxy-4-methylpentanoate ⇌ 2-Isopropylmaleate + H2O  (cytoplasm)
   Genes: (G_CUJ65362__46__1 or G_CUI92870__46__1) and (G_CUJ65369__46__1 or G_CUI92894__46__1)

16. L-threonine deaminase, EC 4.3.1.19
   L-Threonine → Ammonium + 2-Oxobutanoate  (cytoplasm)
   Genes: G_CUI83078__46__1 or G_CUI29823__46__1 or G_CUJ47687__46__1

Genes: G_CUI86535__46__1, G_CUI80277__46__1, G_CUI91403__46__1, G_CUI92870__46__1, G_CUJ65362__46__1, G_CUJ65369__46__1, G_CUI92894__46__1, G_CUI83218__46__1, G_CUI83199__46__1, G_CUJ36782__46__1, G_CUI28608__46__1, G_CUJ49339__46__1, G_CUJ65383__46__1, G_CUJ59624__46__1, G_CUJ57072__46__1, G_CUJ49313__46__1, G_CUI83078__46__1, G_CUI29823__46__1, G_CUJ47687__46__1, G_CUJ53531__46__1, G_CUI83178__46__1